A KEGG organism pathway
Organism: Bacillus haikouensis (Prokaryotes > Bacteria > Bacilli > Bacillus) (part 2 of 3)
Derived from the reference map by orthology, which does not show that the pathway is active here.

[Reaction sequence 15]
7. meso-2,6-Diaminoheptanedioate <=> L-Lysine. meso-2,6-Diaminoheptanedioate <=> L-Lysine + CO2 (R00451, EC 4.1.1.20). Catalysed by diaminopimelate decarboxylase: lysA (KJK41_03375), lysA (KJK41_14600).

[Reaction sequence 16 (genes listed for only part of it)]
1. Ammonia <=> L-Glutamine. ATP + L-Glutamate + Ammonia <=> ADP + Orthophosphate + L-Glutamine (R00253, EC 6.3.1.2). Catalysed by glutamine synthetase: glnA (KJK41_09925).
2. L-Glutamine <=> Carbamoyl phosphate. 2 ATP + L-Glutamine + HCO3- + H2O <=> 2 ADP + Orthophosphate + L-Glutamate + Carbamoyl phosphate (R00575, EC 6.3.5.5). Catalysed by carbamoyl-phosphate synthase large subunit: KJK41_01865, carB (KJK41_08905); carbamoyl-phosphate synthase small subunit: KJK41_01860, KJK41_08900.
3. Carbamoyl phosphate <=> L-Citrulline. Carbamoyl phosphate + L-Ornithine <=> Orthophosphate + L-Citrulline (R01398, EC 2.1.3.3). Catalysed by ornithine carbamoyltransferase: argF (KJK41_01870).
4. L-Citrulline <=> N-(L-Arginino)succinate. ATP + L-Citrulline + L-Aspartate <=> AMP + Diphosphate + N-(L-Arginino)succinate (R01954, EC 6.3.4.5). Catalysed by argininosuccinate synthase: KJK41_16865.
5. N-(L-Arginino)succinate <=> L-Arginine. N-(L-Arginino)succinate <=> Fumarate + L-Arginine (R01086, EC 4.3.2.1). Catalysed by argininosuccinate lyase: argH (KJK41_16860).
6. L-Arginine <=> CO2 + Ammonia. Reaction R13308. No gene is listed for this step.

[Reaction sequence 17]
1. Chorismate <=> Prephenate (R01715, EC 5.4.99.5). Catalysed by chorismate mutase: aroH (KJK41_14280); chorismate mutase: KJK41_16160; 3-deoxy-7-phosphoheptulonate synthase / chorismate mutase: KJK41_17035.
2. Prephenate <=> Phenylpyruvate. Prephenate <=> Phenylpyruvate + H2O + CO2 (R01373, EC 4.2.1.51). Catalysed by prephenate dehydratase: pheA (KJK41_16155).
3. Phenylpyruvate <=> L-Phenylalanine. L-Phenylalanine + 2-Oxoglutarate <=> Phenylpyruvate + L-Glutamate (R00694, EC 2.6.1.1, 2.6.1.9). Catalysed by aspartate aminotransferase: KJK41_14135; histidinol-phosphate aminotransferase: KJK41_02330, KJK41_14275.

[Reaction sequence 18 (genes listed for only part of it)]
1. D-Glucose 1-phosphate <=> ADP-glucose. ATP + D-Glucose 1-phosphate <=> Diphosphate + ADP-glucose (R00948, EC 2.7.7.27). Catalysed by glucose-1-phosphate adenylyltransferase: KJK41_17470, KJK41_17475.
2. ADP-glucose <=> Amylose. ADP-glucose + Amylose <=> ADP + Amylose (R02421, EC 2.4.1.21). Catalysed by starch synthase: glgA (KJK41_17465).
3. Amylose <=> Starch (R02110, EC 2.4.1.18). Catalysed by 1,4-alpha-glucan branching enzyme: glgB (KJK41_17480).
4. Starch <=> Maltodextrin. Reaction R11261. No gene is listed for this step.
5. Maltodextrin <=> 1-alpha-D-[(1->4)-alpha-D-Glucosyl](n-1)-alpha-D-glucopyranoside. Reaction R01824. No gene is listed for this step.
6. 1-alpha-D-[(1->4)-alpha-D-Glucosyl](n-1)-alpha-D-glucopyranoside <=> alpha,alpha-Trehalose. Reaction R11256. No gene is listed for this step.

[Further reactions]
* trans,trans-Farnesyl diphosphate <=> Presqualene diphosphate. 2 trans,trans-Farnesyl diphosphate <=> Diphosphate + Presqualene diphosphate (R00702, EC 2.5.1.96). Catalysed by 4,4'-diapophytoene synthase: KJK41_21500.
* 7,9,12-Octaketide intermediate 3 <=> Octaketide bicyclic intermediate. 7,9,12-Octaketide intermediate 3 <=> Octaketide bicyclic intermediate + H2O (R09305, EC 4.-.-.-). Catalysed by cyclase: KJK41_03640.
* 3-Oxo-OPC8-CoA <=> OPC6-CoA. OPC6-CoA + Acetyl-CoA <=> CoA + 3-Oxo-OPC8-CoA (R07891, EC 2.3.1.16). Catalysed by acetyl-CoA acyltransferase: KJK41_07900, KJK41_18290.
* 3-Oxo-OPC6-CoA <=> OPC4-CoA. OPC4-CoA + Acetyl-CoA <=> CoA + 3-Oxo-OPC6-CoA (R07895, EC 2.3.1.16). Catalysed by acetyl-CoA acyltransferase: KJK41_07900, KJK41_18290.
* 3-Oxo-OPC4-CoA <=> (+)-7-Isojasmonic acid CoA. (+)-7-Isojasmonic acid CoA + Acetyl-CoA <=> CoA + 3-Oxo-OPC4-CoA (R07899, EC 2.3.1.16). Catalysed by acetyl-CoA acyltransferase: KJK41_07900, KJK41_18290.
* 15-cis-Phytoene <=> all-trans-Phytofluene. 15-cis-Phytoene + Acceptor <=> all-trans-Phytofluene + Reduced acceptor (R09692, EC 1.3.99.28, 1.3.99.29, 1.3.99.31). Catalysed by phytoene desaturase: crtI (KJK41_04930), crtI (KJK41_21505), crtI (KJK41_21510).
* all-trans-Phytofluene <=> all-trans-zeta-Carotene. all-trans-Phytofluene + Acceptor <=> all-trans-zeta-Carotene + Reduced acceptor (R04787, EC 1.3.99.28, 1.3.99.29, 1.3.99.31). Catalysed by phytoene desaturase: crtI.
* all-trans-zeta-Carotene <=> all-trans-Neurosporene. all-trans-zeta-Carotene + Reduced acceptor + Oxygen <=> all-trans-Neurosporene + 2 H2O + Acceptor (R04798, EC 1.3.99.26, 1.3.99.28, 1.3.99.31). Catalysed by phytoene desaturase: crtI.
* all-trans-Neurosporene <=> Lycopene. all-trans-Neurosporene + Reduced acceptor + Oxygen <=> Lycopene + Acceptor + 2 H2O (R04800, EC 1.3.99.26, 1.3.99.31). Catalysed by phytoene desaturase: crtI.
* Acetyl-CoA <=> Acetoacetyl-CoA. 2 Acetyl-CoA <=> CoA + Acetoacetyl-CoA (R00238, EC 2.3.1.16, 2.3.1.9). Catalysed by acetyl-CoA C-acetyltransferase: KJK41_07365, KJK41_14715, KJK41_20990; acetyl-CoA acyltransferase: KJK41_07900, KJK41_18290.
* Glycolate + Oxygen <=> Glyoxylate + Hydrogen peroxide (R00475, EC 1.1.3.15). Catalysed by glycolate dehydrogenase FAD-linked subunit: glcD (KJK41_05970), KJK41_11535; glycolate dehydrogenase FAD-binding subunit: KJK41_11545; glycolate dehydrogenase iron-sulfur subunit: KJK41_05965, KJK41_11540.
* Hydrogen peroxide <=> Oxygen. 2 Hydrogen peroxide <=> Oxygen + 2 H2O (R00009, EC 1.11.1.6). Catalysed by catalase: KJK41_06240, KJK41_17800.
* Glyoxylate + L-Glutamate <=> 2-Oxoglutarate + Glycine. Glycine + 2-Oxoglutarate <=> Glyoxylate + L-Glutamate (R00372, EC 2.6.1.-). Catalysed by 2-aminoadipate transaminase: KJK41_21570.
* Glycine <=> L-Serine. 5,10-Methylenetetrahydrofolate + Glycine + H2O <=> Tetrahydrofolate + L-Serine (R00945, EC 2.1.2.1). Catalysed by glycine hydroxymethyltransferase: KJK41_20845.
* Hydroxypyruvate <=> D-Glycerate. D-Glycerate + NAD+ <=> Hydroxypyruvate + NADH + H+ (R01388, EC 1.1.1.26). Catalysed by glyoxylate reductase: KJK41_18085.
* Glycine <=> Ammonia. Glycine + Tetrahydrofolate + NAD+ <=> 5,10-Methylenetetrahydrofolate + Ammonia + CO2 + NADH + H+ (R01221, EC 1.4.1.27). Catalysed by glycine cleavage system P protein (glycine dehydrogenase) subunit 1: gcvPA (KJK41_15125); glycine cleavage system P protein (glycine dehydrogenase) subunit 2: gcvPB (KJK41_15120); dihydrolipoyl dehydrogenase: lpdA (KJK41_02320), lpdA (KJK41_08415), lpdA (KJK41_14910); glycine cleavage system T protein (aminomethyltransferase): gcvT (KJK41_15130); glycine cleavage system H protein: gcvH (KJK41_18265).
* 2-Methoxy-6-all-trans-polyprenyl-1,4-benzoquinol <=> 5-Methoxy-2-methyl-3-(all-trans-polyprenyl)benzene-1,4-diol. S-Adenosyl-L-methionine + 2-Methoxy-6-all-trans-polyprenyl-1,4-benzoquinol <=> S-Adenosyl-L-homocysteine + 5-Methoxy-2-methyl-3-(all-trans-polyprenyl)benzene-1,4-diol (R09737, EC 2.1.1.201). Catalysed by demethylmenaquinone methyltransferase / 2-methoxy-6-polyprenyl-1,4-benzoquinol methylase: KJK41_14310.
* D-Fructose 6-phosphate <=> D-Mannose 6-phosphate. D-Mannose 6-phosphate <=> D-Fructose 6-phosphate (R00772, EC 5.3.1.8). Catalysed by mannose-6-phosphate isomerase: manA (KJK41_20025).
* Anthraniloyl-CoA <=> 2-Methylquinolin-4-ol. Anthraniloyl-CoA + 2 Malonyl-CoA <=> 2-Methylquinolin-4-ol + 3 CO2 + 3 CoA (R12049, EC 2.3.1.-). Catalysed by acyl carrier protein: acpP (KJK41_09065).
* Indoleglycerol phosphate <=> Indole. Indoleglycerol phosphate <=> Indole + D-Glyceraldehyde 3-phosphate (R02340, EC 4.2.1.20). Catalysed by tryptophan synthase alpha chain: trpA; tryptophan synthase beta chain: trpB.
* L-Methionine <=> S-Adenosyl-L-methionine. Orthophosphate + Diphosphate + S-Adenosyl-L-methionine <=> ATP + L-Methionine + H2O (R00177, EC 2.5.1.6). Catalysed by S-adenosylmethionine synthetase: metK (KJK41_17315).
* dTDP-4-dehydro-beta-L-rhamnose <=> dTDP-L-rhamnose. dTDP-L-rhamnose + NADP+ <=> dTDP-4-dehydro-beta-L-rhamnose + NADPH + H+ (R02777, EC 1.1.1.133). Catalysed by dTDP-4-dehydrorhamnose reductase: KJK41_09710.
* Fe-coproporphyrin III <=> Heme. Fe-coproporphyrin III + 2 S-Adenosyl-L-methionine <=> Heme + 2 CO2 + 2 5'-Deoxyadenosine + 2 L-Methionine (R12002, EC 1.3.98.6). Catalysed by AdoMet-dependent heme synthase: KJK41_05655.
* Fe-coproporphyrin III <=> Heme. Fe-coproporphyrin III + 2 Hydrogen peroxide <=> Heme + 2 CO2 + 4 H2O (R11522, EC 1.3.98.5). Catalysed by hydrogen peroxide-dependent heme synthase: KJK41_21125.
* L-Arogenate <=> L-Phenylalanine. L-Arogenate <=> L-Phenylalanine + H2O + CO2 (R00691, EC 4.2.1.51). Catalysed by prephenate dehydratase: pheA.
* Cadaverine => N-Hydroxycadaverine. Cadaverine + FADH2 + Oxygen <=> N-Hydroxycadaverine + FAD + H2O (R13598, EC 1.14.13.-). Catalysed by putrescine/cadaverine/1,3-diaminopropane N-hydroxylase: KJK41_02925, KJK41_18515.
* Presqualene diphosphate <=> 4,4'-Diapophytoene. Presqualene diphosphate <=> 4,4'-Diapophytoene + Diphosphate (R09793, EC 2.5.1.96). Catalysed by 4,4'-diapophytoene synthase: KJK41_21500.
* 4,4'-Diaponeurosporenic acid <=> Glucosyl-4,4'-diaponeurosporenoate (R07655, EC 2.4.1.-). Catalysed by 4,4'-diaponeurosporenoate glycosyltransferase: KJK41_04935.
* trans,trans-Farnesyl diphosphate <=> di-trans,poly-cis-Undecaprenyl diphosphate. trans,trans-Farnesyl diphosphate + 8 Isopentenyl diphosphate <=> di-trans,poly-cis-Undecaprenyl diphosphate + 8 Diphosphate (R06447, EC 2.5.1.31). Catalysed by undecaprenyl diphosphate synthase: KJK41_09375.
* trans,trans-Farnesyl diphosphate <=> all-trans-Heptaprenyl diphosphate. trans,trans-Farnesyl diphosphate + 4 Isopentenyl diphosphate <=> all-trans-Heptaprenyl diphosphate + 4 Diphosphate (R09247, EC 2.5.1.30). Catalysed by heptaprenyl diphosphate synthase component 1: KJK41_14315; heptaprenyl diphosphate synthase component 2: hepT (KJK41_14305).
* Acyl-carrier protein + Malonyl-CoA <=> Malonyl-[acyl-carrier protein]. Malonyl-CoA + Acyl-carrier protein <=> CoA + Malonyl-[acyl-carrier protein] (R01626, EC 2.3.1.39). Catalysed by [acyl-carrier-protein] S-malonyltransferase: fabD (KJK41_09055).
* Acetyl-CoA <=> Malonyl-CoA. ATP + Acetyl-CoA + HCO3- <=> ADP + Orthophosphate + Malonyl-CoA (R00742, EC 6.4.1.2). Catalysed by acetyl-CoA carboxylase, biotin carboxylase subunit: KJK41_08700, accC (KJK41_15010); acetyl-CoA carboxylase carboxyl transferase subunit alpha: accA (KJK41_16780); acetyl-CoA carboxylase carboxyl transferase subunit beta: accD (KJK41_16785); acetyl-CoA carboxylase biotin carboxyl carrier protein: KJK41_08705, accB (KJK41_15015).
* Acetaldehyde <=> Acetate. Acetaldehyde + NAD+ + H2O <=> Acetate + NADH + H+ (R00710, EC 1.2.1.3). Catalysed by aldehyde dehydrogenase (NAD+): KJK41_02250, KJK41_17780.
* Acetate <=> Acetyl-CoA. ATP + Acetate + CoA <=> AMP + Diphosphate + Acetyl-CoA (R00235, EC 6.2.1.1). Catalysed by acetyl-CoA synthetase: KJK41_16930, acsA (KJK41_17000).
* Propanoyl-CoA + Acetyl-CoA <=> 2-Methylacetoacetyl-CoA. Propanoyl-CoA + Acetyl-CoA <=> CoA + 2-Methylacetoacetyl-CoA (R00927, EC 2.3.1.16). Catalysed by acetyl-CoA acyltransferase: KJK41_07900, KJK41_18290.
* cis-beta-D-Glucosyl-2-hydroxycinnamate <=> cis-2-Hydroxycinnamate. cis-beta-D-Glucosyl-2-hydroxycinnamate + H2O <=> cis-2-Hydroxycinnamate + D-Glucose (R04998, EC 3.2.1.21). Catalysed by beta-glucosidase: bglX (KJK41_05505); beta-glucosidase: KJK41_03760.
* Acetaldehyde <=> Acetate. Acetaldehyde + NADP+ + H2O <=> Acetate + NADPH + H+ (R00711, EC 1.2.1.-). Catalysed by aldehyde dehydrogenase: KJK41_17810.
* Malonyl-CoA <=> Dodecanoyl-[acyl-carrier protein]. Malonyl-CoA + Acetyl-CoA <=> Dodecanoyl-[acyl-carrier protein] (R11671). Catalysed by 3-oxoacyl-[acyl-carrier protein] reductase: KJK41_04065, KJK41_05615, fabG (KJK41_07360), fabG (KJK41_09060), KJK41_09565, KJK41_13635; enoyl-[acyl-carrier protein] reductase I: fabI (KJK41_07765); [acyl-carrier-protein] S-malonyltransferase: fabD.
* L-Phenylalanine <=> Phenylpyruvate. L-Phenylalanine + H2O + NAD+ <=> Phenylpyruvate + Ammonia + NADH + H+ (R00688, EC 1.4.1.20). Catalysed by phenylalanine dehydrogenase: KJK41_02300.
* L-Aspartate <=> Oxaloacetate. L-Aspartate + 2-Oxoglutarate <=> Oxaloacetate + L-Glutamate (R00355, EC 2.6.1.1). Catalysed by aspartate aminotransferase: KJK41_14135.
* Oxaloacetate <=> Phosphoenolpyruvate. ATP + Oxaloacetate <=> ADP + Phosphoenolpyruvate + CO2 (R00341, EC 4.1.1.49). Catalysed by phosphoenolpyruvate carboxykinase (ATP): pckA (KJK41_17320).
* sn-Glycerol 1-phosphate <=> Heptaprenylglyceryl phosphate. sn-Glycerol 1-phosphate + all-trans-Heptaprenyl diphosphate <=> Heptaprenylglyceryl phosphate + Diphosphate (R12699, EC 2.5.1.-). Catalysed by heptaprenylglyceryl phosphate synthase: KJK41_01810.
* Heptaprenylglycerol <=> Diacetylheptaprenylglycerol. Heptaprenylglycerol + 2 Acetyl-CoA <=> Diacetylheptaprenylglycerol + 2 CoA (R12701, EC 2.3.1.-). Catalysed by heptaprenylglycerol acetyltransferase: KJK41_19005.
* Pyruvate <=> Phosphoenolpyruvate. ATP + Pyruvate <=> ADP + Phosphoenolpyruvate (R00200, EC 2.7.1.40). Catalysed by pyruvate kinase: pyk (KJK41_16770).
* Pyruvate <=> Acetyl-CoA. Pyruvate + CoA + NAD+ <=> Acetyl-CoA + CO2 + NADH + H+ (R00209, EC 1.2.1.104). Catalysed by pyruvate dehydrogenase E1 component subunit alpha: pdhA (KJK41_02305), pdhA (KJK41_08400); pyruvate dehydrogenase E1 component subunit beta: KJK41_08405; dihydrolipoyl dehydrogenase: lpdA; pyruvate dehydrogenase E2 component (dihydrolipoyllysine-residue acetyltransferase): KJK41_02315, KJK41_08410.
* Pyruvate <=> Acetyl-CoA. 2 Reduced ferredoxin + Acetyl-CoA + CO2 + 2 H+ <=> 2 Oxidized ferredoxin + Pyruvate + CoA (R01196, EC 1.2.7.11). Catalysed by 2-oxoglutarate/2-oxoacid ferredoxin oxidoreductase subunit alpha: KJK41_09620; 2-oxoglutarate/2-oxoacid ferredoxin oxidoreductase subunit beta: KJK41_09625.
* Sinapyl alcohol <=> Syringyl lignin (R03919, EC 1.11.1.21). Catalysed by catalase-peroxidase: katG (KJK41_03505).
* Dopamine <=> 3,4-Dihydroxyphenylacetaldehyde. Dopamine + H2O + Oxygen <=> 3,4-Dihydroxyphenylacetaldehyde + Ammonia + Hydrogen peroxide (R04300, EC 1.4.3.4). Catalysed by monoamine oxidase: KJK41_18160.
* L-Tyrosine <=> 3-(4-Hydroxyphenyl)pyruvate. L-Tyrosine + 2-Oxoglutarate <=> 3-(4-Hydroxyphenyl)pyruvate + L-Glutamate (R00734, EC 2.6.1.1, 2.6.1.9). Catalysed by aspartate aminotransferase: KJK41_14135; histidinol-phosphate aminotransferase: KJK41_02330, KJK41_14275.
* L-Tyrosine <=> 3-(4-Hydroxyphenyl)pyruvate. L-Tyrosine + H2O + NAD+ <=> 3-(4-Hydroxyphenyl)pyruvate + Ammonia + NADH + H+ (R09830, EC 1.4.1.20). Catalysed by phenylalanine dehydrogenase: KJK41_02300.
* Coniferyl alcohol <=> Guaiacyl lignin (R02596, EC 1.11.1.21). Catalysed by catalase-peroxidase: katG.
* 4-Coumaryl alcohol <=> p-Hydroxyphenyl lignin (R04007, EC 1.11.1.21). Catalysed by catalase-peroxidase: katG.
* Dimethylallyl diphosphate <=> tRNA containing 6-isopentenyladenosine. Dimethylallyl diphosphate + tRNA adenine <=> Diphosphate + tRNA containing 6-isopentenyladenosine (R01122, EC 2.5.1.75). Catalysed by tRNA dimethylallyltransferase: miaA (KJK41_09890).
* Dimethylallyl diphosphate <=> 1-Hydroxy-2-methyl-2-butenyl 4-diphosphate. Dimethylallyl diphosphate + 2 Oxidized ferredoxin + H2O <=> 1-Hydroxy-2-methyl-2-butenyl 4-diphosphate + 2 Reduced ferredoxin + 2 H+ (R08210, EC 1.17.7.4). Catalysed by 4-hydroxy-3-methylbut-2-en-1-yl diphosphate reductase: KJK41_15425.
* Menaquinone <=> Menaquinol. Menaquinone + H+ + NADH <=> Menaquinol + NAD+ (R02964, EC 1.6.5.2). Catalysed by NAD(P)H dehydrogenase (quinone): wrbA (KJK41_06735).
* Phylloquinol <=> Phylloquinone. Phylloquinone + NADH + H+ <=> Phylloquinol + NAD+ (R03816, EC 1.6.5.2). Catalysed by NAD(P)H dehydrogenase (quinone): wrbA.
* L-Valine <=> 3-Methyl-2-oxobutanoic acid. L-Valine + H2O + NAD+ <=> 3-Methyl-2-oxobutanoic acid + Ammonia + NADH + H+ (R01434, EC 1.4.1.9). Catalysed by leucine dehydrogenase: bcd (KJK41_14920).
* L-Isoleucine <=> (S)-3-Methyl-2-oxopentanoic acid. L-Isoleucine + NAD+ + H2O <=> (S)-3-Methyl-2-oxopentanoic acid + Ammonia + NADH + H+ (R02196, EC 1.4.1.9). Catalysed by leucine dehydrogenase: bcd.
* 2-Oxoglutarate <=> Succinyl-CoA. 2 Reduced ferredoxin + Succinyl-CoA + CO2 + 2 H+ <=> 2 Oxidized ferredoxin + 2-Oxoglutarate + CoA (R01197, EC 1.2.7.11, 1.2.7.3). Catalysed by 2-oxoglutarate/2-oxoacid ferredoxin oxidoreductase subunit alpha: KJK41_09620; 2-oxoglutarate/2-oxoacid ferredoxin oxidoreductase subunit beta: KJK41_09625.
* 2-Oxoglutarate <=> Succinyl-CoA. 2-Oxoglutarate + CoA + NAD+ <=> Succinyl-CoA + CO2 + NADH + H+ (R08549, EC 1.2.1.105). Catalysed by 2-oxoglutarate dehydrogenase E1 component: KJK41_13250; dihydrolipoyl dehydrogenase: lpdA; 2-oxoglutarate dehydrogenase E2 component (dihydrolipoamide succinyltransferase): odhB (KJK41_13245).
* L-Glutamate <=> 2-Oxoglutarate. 2 L-Glutamate + NADP+ <=> L-Glutamine + 2-Oxoglutarate + NADPH + H+ (R00114, EC 1.4.1.13). Catalysed by glutamate synthase (NADPH) small chain: KJK41_06015.
* L-Glutamate <=> L-Glutamyl 5-phosphate. ATP + L-Glutamate <=> ADP + L-Glutamyl 5-phosphate (R00239, EC 2.7.2.11). Catalysed by glutamate 5-kinase: proB (KJK41_13070).
* L-Glutamate <=> N-Acetyl-L-glutamate. Acetyl-CoA + L-Glutamate <=> CoA + N-Acetyl-L-glutamate (R00259, EC 2.3.1.1). Catalysed by glutamate N-acetyltransferase / amino-acid N-acetyltransferase: argJ (KJK41_01845).
* N-Acetyl-L-glutamate <=> N-Acetyl-L-glutamate 5-phosphate. ATP + N-Acetyl-L-glutamate <=> ADP + N-Acetyl-L-glutamate 5-phosphate (R02649, EC 2.7.2.8). Catalysed by acetylglutamate kinase: argB (KJK41_01850).
* L-Glutamate + L-Aspartate 4-semialdehyde <=> 2-Oxoglutarate + L-2,4-Diaminobutanoate (R06977, EC 2.6.1.76). Catalysed by diaminobutyrate-2-oxoglutarate transaminase: KJK41_18535.
* Links L-2,4-Diaminobutanoate and 1,3-Diaminopropane. L-2,4-Diaminobutanoate <=> 1,3-Diaminopropane + CO2 (R07650, EC 4.1.1.86). Catalysed by L-2,4-diaminobutyrate decarboxylase: KJK41_18530.
* Uroporphyrinogen I <=> Coproporphyrinogen I. Uroporphyrinogen I <=> Coproporphyrinogen I + 4 CO2 (R04972, EC 4.1.1.37). Catalysed by uroporphyrinogen decarboxylase: hemE.
* Coproporphyrinogen III <=> Coproporphyrin III. Coproporphyrinogen III + 3 Oxygen <=> Coproporphyrin III + 3 Hydrogen peroxide (R04178, EC 1.3.3.15). Catalysed by protoporphyrinogen/coproporphyrinogen III oxidase: hemY, KJK41_10480.
* Heme <=> Heme O. Heme + H2O + trans,trans-Farnesyl diphosphate <=> Heme O + Diphosphate (R07411, EC 2.5.1.141). Catalysed by heme o synthase: KJK41_08540.
* Heme O <=> Heme A. Heme O + H2O + 2 Acceptor <=> Heme A + 2 Reduced acceptor (R07412, EC 1.17.99.9). Catalysed by heme a synthase: KJK41_08535, KJK41_18705.
* 3-Phospho-D-glycerate <=> 3-Phospho-D-glyceroyl phosphate. ATP + 3-Phospho-D-glycerate <=> ADP + 3-Phospho-D-glyceroyl phosphate (R01512, EC 2.7.2.3). Catalysed by phosphoglycerate kinase: KJK41_18840.
* 3-Phospho-D-glycerate <=> 3-Phosphonooxypyruvate. 3-Phospho-D-glycerate + NAD+ <=> 3-Phosphonooxypyruvate + NADH + H+ (R01513, EC 1.1.1.95). Catalysed by D-3-phosphoglycerate dehydrogenase / 2-oxoglutarate reductase: KJK41_19105.
* L-Serine <=> Pyruvate. L-Serine <=> Pyruvate + Ammonia (R00220, EC 4.3.1.17, 4.3.1.19). Catalysed by L-serine dehydratase: sdaAB (KJK41_09030), sdaAA (KJK41_09035); threonine dehydratase: ilvA (KJK41_02395).
* L-Serine <=> O-Phospho-L-serine. O-Phospho-L-serine + H2O <=> L-Serine + Orthophosphate (R00582, EC 3.1.3.3). Catalysed by phosphoserine phosphatase: KJK41_11405.
* O-Phospho-L-serine <=> 3-Phosphonooxypyruvate. O-Phospho-L-serine + 2-Oxoglutarate <=> 3-Phosphonooxypyruvate + L-Glutamate (R04173, EC 2.6.1.52). Catalysed by phosphoserine aminotransferase: serC (KJK41_19110).
* L-Cystathionine <=> L-Cysteine. L-Cystathionine + H2O <=> L-Cysteine + Ammonia + 2-Oxobutanoate (R01001, EC 4.4.1.1). Catalysed by cystathionine gamma-lyase / homocysteine desulfhydrase: KJK41_15815.
* L-Cystathionine <=> L-Homocysteine. L-Cystathionine + H2O <=> L-Homocysteine + Ammonia + Pyruvate (R01286, EC 4.4.1.13). Catalysed by cysteine-S-conjugate beta-lyase: metC (KJK41_10170); cysteine-S-conjugate beta-lyase: KJK41_17865, KJK41_19000.
* L-Homocysteine <=> L-Methionine. 5-Methyltetrahydrofolate + L-Homocysteine <=> Tetrahydrofolate + L-Methionine (R00946, EC 2.1.1.13). Catalysed by 5-methyltetrahydrofolate--homocysteine methyltransferase: metH (KJK41_10180); methionine synthase / methylenetetrahydrofolate reductase (NADH): KJK41_10175.
* 2-(2'-Methylthio)ethylmalic acid <=> 3-(2'-Methylthio)ethylmalic acid (R08620, EC 4.2.1.170). Catalysed by 3-isopropylmalate/(R)-2-methylmalate dehydratase large subunit: leuC.
* 2-Oxo-5-methylthiopentanoic acid <=> Homomethionine. 2-Oxo-5-methylthiopentanoic acid + L-Amino acid <=> Homomethionine + 2-Oxo acid (R08622, EC 2.6.1.-). Catalysed by branched-chain amino acid aminotransferase: ilvE.
* D-Glycerate <=> 2-Phospho-D-glycerate. D-Glycerate + ATP <=> 2-Phospho-D-glycerate + ADP (R08572, EC 2.7.1.165). Catalysed by glycerate 2-kinase: KJK41_19990.
* 2-Phospho-D-glycerate <=> Phosphoenolpyruvate. 2-Phospho-D-glycerate <=> Phosphoenolpyruvate + H2O (R00658, EC 4.2.1.11). Catalysed by enolase 1/2/3: eno (KJK41_18825).
* 2-Phospho-D-glycerate <=> 3-Phospho-D-glycerate (R01518, EC 5.4.2.11, 5.4.2.12). Catalysed by 2,3-bisphosphoglycerate-dependent phosphoglycerate mutase: KJK41_06690, gpmA (KJK41_12405), KJK41_12560, KJK41_14795; 2,3-bisphosphoglycerate-independent phosphoglycerate mutase: gpmI (KJK41_18830).
* Ammonia <=> L-Glutamine. L-Glutamine + H2O <=> L-Glutamate + Ammonia (R00256, EC 3.5.1.2, 6.3.5.5). Catalysed by glutaminase: glsA (KJK41_08510), glsA (KJK41_10680); carbamoyl-phosphate synthase large subunit: KJK41_01865, carB; carbamoyl-phosphate synthase small subunit: KJK41_01860, KJK41_08900; phosphoribosylformylglycinamidine synthase subunit PurQ / glutaminase: purQ (KJK41_01755).
* L-Proline <=> (S)-1-Pyrroline-5-carboxylate. L-Proline + NAD+ <=> (S)-1-Pyrroline-5-carboxylate + NADH + H+ (R01248, EC 1.5.1.2). Catalysed by pyrroline-5-carboxylate reductase: proC (KJK41_06655), proC (KJK41_13075), proC (KJK41_14785).
* L-Proline <=> (S)-1-Pyrroline-5-carboxylate. L-Proline + NADP+ <=> (S)-1-Pyrroline-5-carboxylate + NADPH + H+ (R01251, EC 1.5.1.2). Catalysed by pyrroline-5-carboxylate reductase: proC.
* L-Proline <=> (S)-1-Pyrroline-5-carboxylate. L-Proline + Quinone <=> (S)-1-Pyrroline-5-carboxylate + Hydroquinone (R01253, EC 1.5.5.2). Catalysed by proline dehydrogenase: KJK41_04960, KJK41_18320.
* ATP + Glycerol <=> ADP + sn-Glycerol 3-phosphate (R00847, EC 2.7.1.30). Catalysed by glycerol kinase: glpK (KJK41_10895).
* ATP + Glycerone <=> ADP + Glycerone phosphate (R01011, EC 2.7.1.29). Catalysed by triose/dihydroxyacetone kinase / FAD-AMP lyase (cyclizing): dhaK (KJK41_19945).
* Links D-Glyceraldehyde and D-Glycerate. D-Glyceraldehyde + NAD+ + H2O <=> D-Glycerate + NADH + H+ (R01752, EC 1.2.1.3). Catalysed by aldehyde dehydrogenase (NAD+): KJK41_02250, KJK41_17780.
* CDP-diacylglycerol <=> Phosphatidylserine. CDP-diacylglycerol + L-Serine <=> CMP + Phosphatidylserine (R01800, EC 2.7.8.8). Catalysed by CDP-diacylglycerol---serine O-phosphatidyltransferase: pssA (KJK41_10285), pssA (KJK41_15755).
* Phosphatidylserine <=> Phosphatidylethanolamine. Phosphatidylserine <=> Phosphatidylethanolamine + CO2 (R02055, EC 4.1.1.65). Catalysed by phosphatidylserine decarboxylase: KJK41_15750.
* Phosphatidate <=> CDP-diacylglycerol. CTP + Phosphatidate <=> Diphosphate + CDP-diacylglycerol (R01799, EC 2.7.7.41). Catalysed by phosphatidate cytidylyltransferase: KJK41_09380.
* Phosphatidate <=> 1-Acyl-sn-glycerol 3-phosphate. Phosphatidate + CoA <=> 1-Acyl-sn-glycerol 3-phosphate + Acyl-CoA (R02241, EC 2.3.1.51). Catalysed by 1-acyl-sn-glycerol-3-phosphate acyltransferase: KJK41_14390.
* 1,2-Diacyl-sn-glycerol <=> Phosphatidate. ATP + 1,2-Diacyl-sn-glycerol <=> ADP + Phosphatidate (R02240, EC 2.7.1.107). Catalysed by diacylglycerol kinase (ATP): KJK41_01950.
* ADP <=> ATP. ATP + NDP <=> ADP + Nucleoside triphosphate (R00331, EC 2.7.4.6). Catalysed by nucleoside-diphosphate kinase: ndk (KJK41_14300).
* L-Ornithine <=> L-Glutamate 5-semialdehyde. L-Ornithine + 2-Oxoglutarate <=> L-Glutamate 5-semialdehyde + L-Glutamate (R00667, EC 2.6.1.13). Catalysed by ornithine--oxo-acid transaminase: KJK41_17790.
* L-Glutamate 5-semialdehyde <=> L-Glutamyl 5-phosphate. L-Glutamate 5-semialdehyde + Orthophosphate + NADP+ <=> L-Glutamyl 5-phosphate + NADPH + H+ (R03313, EC 1.2.1.41). Catalysed by glutamate-5-semialdehyde dehydrogenase: KJK41_13065.

Name of this pathway: Biosynthesis of secondary metabolites - Bacillus haikouensis
KEGG pathway bhai01110
